Model Exported from COBRA Toolbox (hongzhonglu/yeast_GEM_multi_omics_analysis): Glycolysis / gluconeogenesis
Organism: Saccharomyces cerevisiae S288C
23 reactions and 37 genes.

1. mitochondrial alcohol dehydrogenase (r_0165)
   acetaldehyde + H+ + NADH -> ethanol + NAD  (cytoplasm)
   Genes: ADH4 [YGL256W] or ADH3 [YMR083W]

2. D-fructose 1-phosphate D-glyceraldehyde-3-phosphate-lyase (r_0322)
   D-fructose 1-phosphate <-> D-glyceraldehyde + dihydroxyacetone phosphate  (cytoplasm)
   Genes: FBA1 [YKL060C]

3. fructose-bisphosphate aldolase (r_0450)
   D-fructose 1,6-bisphosphate <-> dihydroxyacetone phosphate + glyceraldehyde 3-phosphate  (cytoplasm)
   Genes: FBA1 [YKL060C]

4. sedoheptulose 1,7-bisphosphate D-glyceraldehyde-3-phosphate-lyase (r_0990)
   sedoheptulose 1,7-bisphosphate <-> D-erythrose 4-phosphate + dihydroxyacetone phosphate  (cytoplasm)
   Genes: FBA1 [YKL060C]

5. triose-phosphate isomerase (r_1054)
   dihydroxyacetone phosphate <-> glyceraldehyde 3-phosphate  (cytoplasm)
   Genes: TPI1 [YDR050C]

6. glyceraldehyde-3-phosphate dehydrogenase (r_0486)
   glyceraldehyde 3-phosphate + NAD + phosphate <-> 1,3-bisphospho-D-glycerate + H+ + NADH  (cytoplasm)
   Genes: TDH3 [YGR192C] or TDH1 [YJL052W] or TDH2 [YJR009C]

7. diphosphoglyceromutase (r_0356)
   1,3-bisphospho-D-glycerate <-> 2,3-bisphospho-D-glyceric acid + H+  (cytoplasm)
   Genes: GPM1 [YKL152C]

8. phosphoglycerate kinase (r_0892)
   1,3-bisphospho-D-glycerate + ADP <-> 3-phosphonato-D-glycerate(3-) + ATP  (cytoplasm)
   Genes: PGK1 [YCR012W]

9. phosphoglycerate mutase (r_0893)
   3-phosphonato-D-glycerate(3-) <-> 2-phospho-D-glyceric acid  (cytoplasm)
   Genes: YOR283W or GPM1 [YKL152C]

10. enolase (r_0366)
   2-phospho-D-glyceric acid <-> H2O + phosphoenolpyruvate  (cytoplasm)
   Genes: ERR2 [YPL281C] or ENO1 [YGR254W] or ENO2 [YHR174W] or ERR3 [YMR323W] or ERR1 [YOR393W]

11. pyruvate kinase (r_0962)
   ADP + H+ + phosphoenolpyruvate -> ATP + pyruvate  (cytoplasm)
   Genes: CDC19 [YAL038W] or PYK2 [YOR347C]

12. pyruvate decarboxylase (r_0959)
   H+ + pyruvate -> acetaldehyde + carbon dioxide  (cytoplasm)
   Genes: PDC6 [YGR087C] or PDC1 [YLR044C] or PDC5 [YLR134W]

13. aldehyde dehydrogenase (acetaldehyde, NADP) (r_0173)
   acetaldehyde + H2O + NADP(+) -> acetate + 2 H+ + NADPH  (cytoplasm)
   Genes: ALD6 [YPL061W]

14. pyruvate decarboxylase (acetoin-forming) (r_0960)
   acetaldehyde + H+ + pyruvate -> (R)-acetoin + carbon dioxide  (cytoplasm)
   Genes: PDC6 [YGR087C] or PDC1 [YLR044C] or PDC5 [YLR134W]

15. alcohol dehydrogenase, (acetaldehyde to ethanol) (r_2115)
   acetaldehyde + H+ + NADH -> ethanol + NAD  (cytoplasm)
   Genes: ADH5 [YBR145W] or ADH1 [YOL086C]

16. hexokinase (D-fructose:ATP) (r_0533)
   ATP + D-fructose -> ADP + D-fructose 6-phosphate + H+  (cytoplasm)
   Genes: NGK1 [YLR446W] or HXK1 [YFR053C] or HXK2 [YGL253W]

17. glucose-6-phosphate isomerase (r_0467)
   D-glucose 6-phosphate <-> D-fructose 6-phosphate  (cytoplasm)
   Genes: PGI1 [YBR196C]
   Note: alternative MetaNetX ID MNXR130328 (PR #220)

18. phosphofructokinase (r_0886)
   ATP + D-fructose 6-phosphate -> ADP + D-fructose 1,6-bisphosphate + H+  (cytoplasm)
   Genes: PFK1 [YGR240C] and PFK2 [YMR205C]

19. hexokinase (D-glucose:ATP) (r_0534)
   ATP + D-glucose -> ADP + D-glucose 6-phosphate + H+  (cytoplasm)
   Genes: NGK1 [YLR446W] or GLK1 [YCL040W] or HXK1 [YFR053C] or HXK2 [YGL253W] or EMI2 [YDR516C]

20. hexokinase (D-mannose:ATP) (r_0535)
   ATP + D-mannose -> ADP + D-mannose 6-phosphate + H+  (cytoplasm)
   Genes: NGK1 [YLR446W] or HXK1 [YFR053C] or HXK2 [YGL253W]

21. phosphofructokinase (s7p) (r_0887)
   ATP + sedoheptulose 7-phosphate -> ADP + H+ + sedoheptulose 1,7-bisphosphate  (cytoplasm)
   Genes: PFK1 [YGR240C] and PFK2 [YMR205C]

22. pyruvate dehydrogenase (r_0961)
   coenzyme A + NAD + pyruvate -> acetyl-CoA + carbon dioxide + NADH  (cytoplasm)
   Genes: PDB1 [YBR221C] and PDA1 [YER178W] and LPD1 [YFL018C] and PDX1 [YGR193C] and LAT1 [YNL071W]

23. alpha-D-Glucose 6-phosphate ketol-isomerase (r_4288)
   alpha-D-Glucose 6-phosphate <-> beta-D-Glucose 6-phosphate  (cytoplasm)
   Genes: YMR099C
   Note: added after new annotation (PR #142)

Genes: ADH4, ADH3, ALD6, FBA1, GPM1, ERR2, ENO1, ENO2, ERR3, ERR1, PGI1, TDH3, TDH1, TDH2, NGK1, HXK1, HXK2, GLK1, EMI2, PFK1, PFK2, PGK1, YOR283W, PDC6, PDC1, PDC5, PDB1, PDA1, LPD1, PDX1, LAT1, CDC19, PYK2, TPI1, ADH5, ADH1, YMR099C